quinate degradation II in an organism or community that the file does not name
Subsystem of filtered-Reactions.tbl (DriesClose/Validation-PaRMMoSaHN), a genome-scale metabolic model of an organism or community that the file does not name. It holds 5 reactions and 2 genes.

reaction | equation | compartment | EC | gene rule | PMID
rxn01363_c0: L-quinate:NAD+ 3-oxidoreductase | NAD + Quinate <=> H+ + NADH + 5-Dehydroquinate | cytosol | 1.1.1.282 | KDHFCO_10035 | -
rxn02213_c0: 3-Dehydroquinate hydro-lyase | 5-Dehydroquinate => H2O + 3-Dehydroshikimate | cytosol | 4.2.1.10 | KDHFCO_04120 | -
rxn01740_c0: Shikimate:NADP+ 3-oxidoreductase | NADP + Shikimate <=> H+ + NADPH + 3-Dehydroshikimate | cytosol | 1.1.1.25 | KDHFCO_10035 | -
rxn04662_c0: shikimate:NAD+ 3-oxidoreductase | NAD + Shikimate <=> H+ + NADH + 3-Dehydroshikimate | cytosol | 1.1.1.282 | KDHFCO_10035 | -
rxn04661_c0: L-quinate:NADP+ 3-oxidoreductase | NADP + Quinate <=> H+ + NADPH + 5-Dehydroquinate | cytosol | 1.1.1.282 | KDHFCO_10035 | -